modelSCE_Inulinase (edkerk/pcSecYeastSpecies): Exchange and demand reactions (part 1 of 4)
Organism: Saccharomyces cerevisiae S288C
6716 reactions.

Boundary reactions, extracellular, leaves the system: (1->3)-beta-D-glucan; (R)-carnitine; (R)-lactate; (R)-mevalonate; (R,R)-2,3-butanediol; (S)-3-methyl-2-oxopentanoate; (S)-lactate; (S)-malate; 1-(sn-glycero-3-phospho)-1D-myo-inositol; 1-acylglycerophosphocholine; 2'-deoxyadenosine; 2'-deoxyguanosine; 2'-deoxyinosine; 2'-deoxyuridine; 2-isopropylmalate; 2-methylbutanal; 2-methylbutanol; 2-methylbutyl acetate; 2-oxoglutarate; 2-phenylethanol; 3-methylbutanal; 5-aminolevulinate; 5-formyltetrahydrofolic acid; 7,8-diaminononanoate; 8-amino-7-oxononanoate; 9H-xanthine; adenine; adenosine 3',5'-bismonophosphate; adenosine; allantoate; allantoin; trehalose; alpha-D-glucosamine 6-phosphate; carbon dioxide; choline; citrate; cytidine; cytosine; D-arabinose; D-fructose; D-galactose; D-galacturonate; D-glucitol; D-mannose; D-ribose; D-xylose; decanoate; deoxycytidine; dTTP; episterol; ergosterol; ethanol; ethanolamine; ethyl acetate; fecosterol; FMN; formate; fumarate; gamma-aminobutyrate; glutathione disulfide; glutathione; glycerol; L-glycine; glycolaldehyde; glyoxylate; guanine; guanosine; hexadecanal; hypoxanthine; indol-3-ylacetaldehyde; inosine; isoamyl acetate; isoamylol; isobutanol; isobutyl acetate; isobutyraldehyde; L-alanine; L-arabinitol; L-arabinose; L-arginine; L-asparagine; L-aspartate; L-cysteine; L-glucitol; L-glutamate; L-glutamine; L-histidine; L-homoserine; L-isoleucine; L-leucine; L-lysine; L-methionine; L-phenylalanine; L-proline; L-serine; L-sorbose; L-threonine; L-tryptophan; L-tyrosine; L-valine; lanosterol; laurate; maltose; N,N'-diformyldityrosine; NMN; octanoate; ornithine; oxaloacetate; palmitate; palmitoleate; pectin; phenethyl acetate; phenylacetaldehyde; putrescine; S-adenosyl-L-methionine; S-methyl-L-methionine; sn-glycero-3-phosphocholine; spermidine; spermine; stearate; succinate; sucrose; sulphite; taurine; TDP; TMP; thymidine; tryptophol; uracil; urea; uridine; xanthosine; xylitol; zymosterol; 14-demethyllanosterol; ergosta-5,7,22,24(28)-tetraen-3beta-ol; butyrate; hexanoate; oleate; myristate; raffinose; melibiose; cysteamine; methanol; Ala-Gly; 3-oxalomalate(3-); 6-O-alpha-D-glucopyranosyl-D-fructofuranose; 5-dehydro-D-gluconate; D-tagatose; turanose.

Boundary reactions, extracellular, leaves the system: D-glucose 6-phosphate; alpha-maltotriose; D-glucose 1-phosphate; methyl alpha-D-glucopyranoside; D-Glucosamine; glycerone; Ala-Gln; Ala-Leu; Gly-Gln; Ala-His; Gly-Asn; Ala-Glu; Gly-Met; Ala-Asp; Gly-Glu; Ala-Thr; Met-Ala; L-citrulline; 2-aminobutanoate; choline phosphate; glycerol 1-phosphate; 2-phospho-D-glyceric acid; GMP; 3-phospho-serine; O-phosphonatooxy-D-serine(2-); diphosphate; triphosphate; phosphoenolpyruvate; N(omega)-phospho-L-arginine; carbamoyl phosphate; O-phosphoethanolamine; cysteamine S-phosphate; guanosine 2'-monophosphate; glycerol 2-phosphate(2-); 3'-GMP; 2-phosphoglycolate; 6-phospho-D-gluconate; D-mannose 6-phosphate; 2',3'-cyclic GMP; O(4)-phospho-L-tyrosine; O-phospho-L-threonine; 3-phosphonato-D-glycerate(3-); adenosine 2'-phosphate; 3'-AMP; 2',3'-cyclic AMP; D-mannose 1-phosphate; AMP; N(alpha)-acetyl-L-methionine; L-Methionine S-oxide; 3-sulfino-L-alanine; N-acetyl-L-cysteine; L-cysteate; 2-hydroxyethane-1-sulfonate; acetoacetate; N-acetyl-L-glutamate; UMP; CMP; thymidine 5'-monophosphate; thymidine 3'-monophosphate; cytidine 2'-phosphate; uridine 2'-phosphate; 3'-UMP; 2',3'-cyclic CMP; 2',3'-cyclic UMP; Inulinase_folding.

Boundary reactions, extracellular, both ways: (R)-pantothenate; 4-aminobenzoate; ammonium; biotin; D-glucose; folate; H+; iron(2+); myo-inositol; nicotinate; oxygen; phosphate; potassium; pyridoxine; riboflavin; sodium; sulphate; thiamine; H2O; chloride; Cu2(+); Mn(2+); Zn(2+); Mg(2+); Ca(2+).

Boundary reactions, extracellular, closed by default: acetaldehyde; acetate; bicarbonate; pyruvate.

Boundary reactions, cytoplasm, leaves the system: biomass; 5''-deoxyadenosine; r_0001_1_complex; r_0001_2_complex; r_0001_3_complex; r_0001_4_complex; r_0002_1_complex; r_0002_2_complex; r_0003_fwd_complex; r_0003_rvs_complex; r_0004_1_complex; r_0004_2_complex; r_0005_1_complex; r_0005_2_complex; r_0005_3_complex; r_0006_1_complex; r_0006_2_complex; r_0007_complex; r_0012_fwd_complex; r_0012_rvs_complex; r_0013_complex; r_0014_complex; r_0015_complex; r_0016_1_complex; r_0016_2_complex; r_0017_complex; r_0018_1_fwd_complex; r_0018_1_rvs_complex; r_0018_2_fwd_complex; r_0018_2_rvs_complex; r_0018_3_fwd_complex; r_0018_3_rvs_complex; r_0019_complex; r_0020_1_complex; r_0020_2_complex; r_0021_complex; r_0022_complex; r_0023_fwd_complex; r_0023_rvs_complex; r_0024_1_complex; r_0024_2_complex; r_0025_complex; r_0026_1_complex; r_0026_2_complex; r_0026_3_complex; r_0026_4_complex; r_0027_fwd_complex; r_0027_rvs_complex; r_0028_complex; r_0029_complex; r_0030_complex; r_0032_complex; r_0033_1_complex; r_0033_2_complex; r_0034_complex; r_0035_complex; r_0036_complex; r_0037_complex; r_0038_complex; r_0039_complex; r_0040_complex; r_0041_complex; r_0042_1_complex; r_0042_2_complex; r_0043_1_complex; r_0043_2_complex; r_0044_complex; r_0045_complex; r_0057_complex; r_0058_complex; r_0059_complex; r_0060_fwd_complex; r_0060_rvs_complex; r_0061_complex; r_0062_1_complex; r_0062_2_complex; r_0062_3_complex; r_0063_complex; r_0064_1_complex; r_0064_2_complex; r_0064_3_complex; r_0064_4_complex; r_0065_complex; r_0066_complex; r_0067_complex; r_0068_complex; r_0069_complex; r_0072_complex; r_0073_1_fwd_complex; r_0073_1_rvs_complex; r_0073_2_fwd_complex; r_0073_2_rvs_complex; r_0074_complex; r_0075_complex; r_0076_1_complex; r_0076_2_complex; r_0077_complex; r_0078_1_complex; r_0078_2_complex; r_0079_complex; r_0080_1_complex; r_0080_2_complex; r_0081_complex; r_0082_complex; r_0083_complex; r_0084_complex; r_0085_complex; r_0086_complex; r_0087_fwd_complex; r_0087_rvs_complex; r_0088_fwd_complex; r_0088_rvs_complex; r_0089_fwd_complex; r_0089_rvs_complex; r_0090_1_complex; r_0090_2_complex; r_0091_1_complex; r_0091_2_complex; r_0092_1_fwd_complex; r_0092_1_rvs_complex; r_0092_2_fwd_complex; r_0092_2_rvs_complex; r_0093_complex; r_0095_1_complex; r_0095_2_complex; r_0095_3_complex; r_0096_complex; r_0097_1_complex; r_0097_2_complex; r_0099_fwd_complex; r_0099_rvs_complex; r_0100_complex; r_0101_complex; r_0102_complex; r_0103_fwd_complex; r_0103_rvs_complex; r_0104_fwd_complex; r_0104_rvs_complex; r_0105_complex; r_0106_complex; r_0107_complex; r_0108_complex; r_0109_complex; r_0111_complex; r_0112_1_complex; r_0112_2_complex; r_0113_complex; r_0114_complex; r_0115_complex; r_0116_1_complex.

Boundary reactions, cytoplasm, leaves the system: r_0116_2_complex; r_0116_3_complex; r_0116_4_complex; r_0117_fwd_complex; r_0117_rvs_complex; r_0118_complex; r_0119_complex; r_0120_complex; r_0121_complex; r_0122_complex; r_0123_complex; r_0124_complex; r_0125_complex; r_0126_fwd_complex; r_0126_rvs_complex; r_0127_1_fwd_complex; r_0127_1_rvs_complex; r_0127_2_fwd_complex; r_0127_2_rvs_complex; r_0128_fwd_complex; r_0128_rvs_complex; r_0129_fwd_complex; r_0129_rvs_complex; r_0130_fwd_complex; r_0130_rvs_complex; r_0131_fwd_complex; r_0131_rvs_complex; r_0132_1_fwd_complex; r_0132_1_rvs_complex; r_0132_2_fwd_complex; r_0132_2_rvs_complex; r_0133_fwd_complex; r_0133_rvs_complex; r_0134_fwd_complex; r_0134_rvs_complex; r_0135_fwd_complex; r_0135_rvs_complex; r_0137_fwd_complex; r_0137_rvs_complex; r_0138_complex; r_0139_1_complex; r_0139_2_complex; r_0140_complex; r_0142_complex; r_0143_complex; r_0144_complex; r_0145_complex; r_0146_fwd_complex; r_0146_rvs_complex; r_0147_complex; r_0148_1_complex; r_0148_2_complex; r_0149_complex; r_0150_fwd_complex; r_0150_rvs_complex; r_0151_complex; r_0152_fwd_complex; r_0152_rvs_complex; r_0153_complex; r_0154_complex; r_0155_complex; r_0156_complex; r_0157_complex; r_0158_1_complex; r_0158_2_complex; r_0159_1_complex; r_0159_2_complex; r_0160_1_complex; r_0160_2_complex; r_0161_1_complex; r_0161_2_complex; r_0162_1_complex; r_0162_2_complex; r_0163_complex; r_0164_1_complex; r_0164_2_complex; r_0165_1_complex; r_0165_2_complex; r_0166_1_complex; r_0166_2_complex; r_0166_3_complex; r_0167_1_complex; r_0167_2_complex; r_0168_1_complex; r_0168_2_complex; r_0168_3_complex; r_0169_1_complex; r_0169_2_complex; r_0169_3_complex; r_0170_1_complex; r_0170_2_complex; r_0171_1_complex; r_0171_2_complex; r_0172_1_complex; r_0172_2_complex; r_0172_3_complex; r_0173_complex; r_0174_complex; r_0175_1_complex; r_0175_2_complex; r_0176_complex; r_0177_complex; r_0178_1_complex; r_0178_2_complex; r_0179_1_complex; r_0179_2_complex; r_0179_3_complex; r_0180_1_complex; r_0180_2_complex; r_0181_1_complex; r_0181_2_complex; r_0182_1_complex; r_0182_2_complex; r_0182_3_complex; r_0183_1_complex; r_0183_2_complex; r_0184_1_complex; r_0184_2_complex; r_0185_1_complex; r_0185_2_complex; r_0186_1_complex; r_0186_2_complex; r_0186_3_complex; r_0187_1_complex; r_0187_2_complex; r_0188_complex; r_0189_fwd_complex; r_0189_rvs_complex; r_0190_fwd_complex; r_0190_rvs_complex; r_0191_complex; r_0192_1_complex; r_0192_2_complex; r_0192_3_complex; r_0192_4_complex; r_0192_5_complex; r_0192_6_complex; r_0192_7_complex; r_0192_8_complex; r_0193_1_complex; r_0193_2_complex; r_0194_complex; r_0195_1_complex; r_0195_2_complex; r_0198_1_complex; r_0198_2_complex; r_0198_3_complex; r_0198_4_complex; r_0198_5_complex; r_0198_6_complex.

Boundary reactions, cytoplasm, leaves the system: r_0199_1_complex; r_0199_2_complex; r_0201_complex; r_0202_complex; r_0203_complex; r_0204_fwd_complex; r_0204_rvs_complex; r_0205_complex; r_0206_complex; r_0207_fwd_complex; r_0207_rvs_complex; r_0208_fwd_complex; r_0208_rvs_complex; r_0209_complex; r_0210_complex; r_0211_1_complex; r_0211_2_complex; r_0212_complex; r_0213_complex; r_0214_complex; r_0215_complex; r_0216_fwd_complex; r_0216_rvs_complex; r_0217_complex; r_0218_fwd_complex; r_0218_rvs_complex; r_0219_complex; r_0220_complex; r_0221_complex; r_0222_complex; r_0223_complex; r_0224_complex; r_0225_complex; r_0226_1_complex; r_0226_2_complex; r_0226_3_complex; r_0227_1_complex; r_0227_2_complex; r_0227_3_complex; r_0228_complex; r_0229_fwd_complex; r_0229_rvs_complex; r_0230_complex; r_0231_complex; r_0233_complex; r_0234_complex; r_0235_complex; r_0236_complex; r_0237_complex; r_0238_complex; r_0239_complex; r_0240_complex; r_0241_complex; r_0242_complex; r_0243_complex; r_0244_complex; r_0249_fwd_complex; r_0249_rvs_complex; r_0250_complex; r_0252_1_complex; r_0252_2_complex; r_0253_complex; r_0254_complex; r_0255_complex; r_0256_complex; r_0259_complex; r_0260_complex; r_0261_complex; r_0262_complex; r_0263_1_complex; r_0263_2_complex; r_0264_1_complex; r_0264_2_complex; r_0265_1_complex; r_0265_2_complex; r_0266_1_complex; r_0266_2_complex; r_0267_complex; r_0268_complex; r_0269_complex; r_0270_complex; r_0271_1_complex; r_0271_2_complex; r_0272_1_complex; r_0272_2_complex; r_0272_3_complex; r_0273_complex; r_0274_complex; r_0278_complex; r_0279_complex; r_0280_fwd_complex; r_0280_rvs_complex; r_0281_1_complex; r_0281_2_complex; r_0282_1_complex; r_0282_2_complex; r_0283_1_complex; r_0283_2_complex; r_0284_1_complex; r_0284_2_complex; r_0285_1_complex; r_0285_2_complex; r_0286_1_complex; r_0286_2_complex; r_0287_1_complex; r_0287_2_complex; r_0288_1_complex; r_0288_2_complex; r_0289_1_complex; r_0289_2_complex; r_0290_1_complex; r_0290_2_complex; r_0291_1_complex; r_0291_2_complex; r_0292_1_complex; r_0292_2_complex; r_0293_1_complex; r_0293_2_complex; r_0294_1_fwd_complex; r_0294_1_rvs_complex; r_0294_2_fwd_complex; r_0294_2_rvs_complex; r_0295_1_fwd_complex; r_0295_1_rvs_complex; r_0295_2_fwd_complex; r_0295_2_rvs_complex; r_0296_1_complex; r_0296_2_complex; r_0297_1_complex; r_0297_2_complex; r_0298_1_complex; r_0298_2_complex; r_0299_1_complex; r_0299_2_complex; r_0300_1_complex; r_0300_2_complex; r_0301_complex; r_0302_fwd_complex; r_0302_rvs_complex; r_0303_fwd_complex; r_0303_rvs_complex; r_0304_complex; r_0306_1_complex; r_0306_2_complex; r_0307_1_complex; r_0307_2_complex; r_0308_1_complex; r_0308_2_complex; r_0309_complex; r_0310_complex.

Boundary reactions, cytoplasm, leaves the system: r_0311_complex; r_0312_complex; r_0313_complex; r_0314_complex; r_0315_complex; r_0317_complex; r_0318_complex; r_0319_fwd_complex; r_0319_rvs_complex; r_0320_complex; r_0321_complex; r_0322_fwd_complex; r_0322_rvs_complex; r_0323_1_complex; r_0323_2_complex; r_0326_fwd_complex; r_0326_rvs_complex; r_0327_complex; r_0328_complex; r_0329_complex; r_0330_fwd_complex; r_0330_rvs_complex; r_0331_complex; r_0332_complex; r_0334_complex; r_0335_fwd_complex; r_0335_rvs_complex; r_0340_fwd_complex; r_0340_rvs_complex; r_0341_fwd_complex; r_0341_rvs_complex; r_0342_complex; r_0343_complex; r_0344_complex; r_0345_complex; r_0346_complex; r_0347_complex; r_0348_complex; r_0349_fwd_complex; r_0349_rvs_complex; r_0350_complex; r_0351_complex; r_0352_complex; r_0353_complex; r_0354_1_complex; r_0354_2_complex; r_0355_complex; r_0356_fwd_complex; r_0356_rvs_complex; r_0357_complex; r_0358_complex; r_0359_complex; r_0360_complex; r_0361_complex; r_0362_1_complex; r_0362_2_complex; r_0362_3_complex; r_0362_4_complex; r_0363_complex; r_0364_1_complex; r_0364_2_complex; r_0365_complex; r_0366_1_fwd_complex; r_0366_1_rvs_complex; r_0366_2_fwd_complex; r_0366_2_rvs_complex; r_0366_3_fwd_complex; r_0366_3_rvs_complex; r_0366_4_fwd_complex; r_0366_4_rvs_complex; r_0366_5_fwd_complex; r_0366_5_rvs_complex; r_0368_1_complex; r_0368_2_complex; r_0369_complex; r_0370_1_complex; r_0370_2_complex; r_0370_3_complex; r_0370_4_complex; r_0370_5_complex; r_0373_complex; r_0399_fwd_complex; r_0399_rvs_complex; r_0400_fwd_complex; r_0400_rvs_complex; r_0402_fwd_complex; r_0402_rvs_complex; r_0410_fwd_complex; r_0410_rvs_complex; r_0412_fwd_complex; r_0412_rvs_complex; r_0436_complex; r_0437_1_complex; r_0437_2_complex; r_0438_1_complex; r_0438_2_complex; r_0438_3_complex; r_0438_4_complex; r_0438_5_complex; r_0439_1_complex; r_0439_2_complex; r_0440_complex; r_0441_complex; r_0442_complex; r_0443_complex; r_0445_complex; r_0446_fwd_complex; r_0446_rvs_complex; r_0447_fwd_complex; r_0447_rvs_complex; r_0448_1_complex; r_0448_2_complex; r_0449_complex; r_0450_fwd_complex; r_0450_rvs_complex; r_0451_fwd_complex; r_0451_rvs_complex; r_0452_fwd_complex; r_0452_rvs_complex; r_0453_complex; r_0454_fwd_complex; r_0454_rvs_complex; r_0455_fwd_complex; r_0455_rvs_complex; r_0457_complex; r_0458_complex; r_0459_complex; r_0460_complex; r_0462_complex; r_0463_complex; r_0464_complex; r_0466_complex; r_0467_fwd_complex; r_0467_rvs_complex; r_0468_complex; r_0469_complex; r_0470_complex; r_0471_1_complex; r_0471_2_complex; r_0472_complex; r_0473_complex; r_0475_1_complex; r_0475_2_complex; r_0476_complex; r_0477_1_complex; r_0477_2_complex; r_0478_complex; r_0479_complex; r_0480_complex; r_0481_1_complex.

Boundary reactions, cytoplasm, leaves the system: r_0481_2_complex; r_0481_3_complex; r_0481_4_complex; r_0482_complex; r_0483_1_fwd_complex; r_0483_1_rvs_complex; r_0483_2_fwd_complex; r_0483_2_rvs_complex; r_0483_3_fwd_complex; r_0483_3_rvs_complex; r_0483_4_fwd_complex; r_0483_4_rvs_complex; r_0483_5_fwd_complex; r_0483_5_rvs_complex; r_0483_6_fwd_complex; r_0483_6_rvs_complex; r_0484_fwd_complex; r_0484_rvs_complex; r_0485_complex; r_0486_1_fwd_complex; r_0486_1_rvs_complex; r_0486_2_fwd_complex; r_0486_2_rvs_complex; r_0486_3_fwd_complex; r_0486_3_rvs_complex; r_0487_complex; r_0488_complex; r_0489_1_complex; r_0489_2_complex; r_0490_complex; r_0491_1_complex; r_0491_2_complex; r_0492_complex; r_0497_complex; r_0499_complex; r_0501_complex; r_0502_fwd_complex; r_0502_rvs_complex; r_0503_fwd_complex; r_0503_rvs_complex; r_0504_complex; r_0505_1_complex; r_0505_2_complex; r_0506_complex; r_0507_complex; r_0508_complex; r_0509_complex; r_0510_1_complex; r_0510_2_complex; r_0510_3_complex; r_0510_4_complex; r_0511_complex; r_0512_1_complex; r_0512_2_complex; r_0514_complex; r_0518_fwd_complex; r_0518_rvs_complex; r_0519_fwd_complex; r_0519_rvs_complex; r_0520_fwd_complex; r_0520_rvs_complex; r_0521_fwd_complex; r_0521_rvs_complex; r_0522_fwd_complex; r_0522_rvs_complex; r_0523_1_fwd_complex; r_0523_1_rvs_complex; r_0523_2_fwd_complex; r_0523_2_rvs_complex; r_0524_complex; r_0525_complex; r_0526_complex; r_0527_complex; r_0528_complex; r_0529_fwd_complex; r_0529_rvs_complex; r_0530_1_complex; r_0530_2_complex; r_0531_complex; r_0532_complex; r_0533_1_complex; r_0533_2_complex; r_0533_3_complex; r_0534_1_complex; r_0534_2_complex; r_0534_3_complex; r_0534_4_complex; r_0535_1_complex; r_0535_2_complex; r_0535_3_complex; r_0536_complex; r_0537_complex; r_0538_complex; r_0539_complex; r_0540_complex; r_0541_complex; r_0542_1_fwd_complex; r_0542_1_rvs_complex; r_0542_2_fwd_complex; r_0542_2_rvs_complex; r_0543_1_complex; r_0543_2_complex; r_0544_1_complex; r_0544_2_complex; r_0545_complex; r_0546_complex; r_0547_complex; r_0548_complex; r_0549_complex; r_0550_1_complex; r_0550_2_complex; r_0551_complex; r_0552_1_complex; r_0552_2_complex; r_0553_complex; r_0554_complex; r_0555_complex; r_0556_complex; r_0557_complex; r_0558_1_complex; r_0558_2_complex; r_0559_complex; r_0560_complex; r_0561_1_complex; r_0561_2_complex; r_0561_3_complex; r_0562_complex; r_0563_complex; r_0564_complex; r_0565_1_complex; r_0565_2_complex; r_0565_3_complex; r_0566_complex; r_0567_1_complex; r_0567_2_complex; r_0567_3_complex; r_0568_complex; r_0569_complex; r_0570_1_fwd_complex; r_0570_1_rvs_complex; r_0570_2_fwd_complex; r_0570_2_rvs_complex; r_0571_complex; r_0572_complex; r_0573_complex; r_0574_complex; r_0575_complex; r_0596_complex; r_0597_complex; r_0598_complex.

Boundary reactions, cytoplasm, leaves the system: r_0599_complex; r_0600_complex; r_0601_complex; r_0602_complex; r_0603_complex; r_0604_complex; r_0605_complex; r_0606_complex; r_0607_complex; r_0608_complex; r_0609_complex; r_0610_complex; r_0611_complex; r_0612_complex; r_0613_complex; r_0614_complex; r_0615_complex; r_0616_complex; r_0617_complex; r_0618_complex; r_0619_complex; r_0620_complex; r_0621_complex; r_0622_complex; r_0623_complex; r_0624_complex; r_0625_complex; r_0626_complex; r_0627_complex; r_0628_complex; r_0629_complex; r_0630_complex; r_0631_complex; r_0632_complex; r_0633_complex; r_0634_complex; r_0635_complex; r_0636_complex; r_0637_complex; r_0638_complex; r_0639_complex; r_0640_complex; r_0641_complex; r_0642_complex; r_0643_complex; r_0644_complex; r_0645_complex; r_0646_complex; r_0647_complex; r_0648_complex; r_0649_complex; r_0650_complex; r_0651_complex; r_0652_complex; r_0653_complex; r_0654_complex; r_0655_complex; r_0656_complex; r_0657_complex; r_0658_complex; r_0659_fwd_complex; r_0659_rvs_complex; r_0661_complex; r_0662_complex; r_0663_fwd_complex; r_0663_rvs_complex; r_0664_fwd_complex; r_0664_rvs_complex; r_0665_complex; r_0666_complex; r_0667_fwd_complex; r_0667_rvs_complex; r_0668_fwd_complex; r_0668_rvs_complex; r_0669_complex; r_0670_complex; r_0671_complex; r_0672_fwd_complex; r_0672_rvs_complex; r_0673_fwd_complex; r_0673_rvs_complex; r_0674_fwd_complex; r_0674_rvs_complex; r_0675_complex; r_0676_fwd_complex; r_0676_rvs_complex; r_0678_complex; r_0679_complex; r_0680_1_complex; r_0680_2_complex; r_0680_3_complex; r_0680_4_complex; r_0681_complex; r_0682_complex; r_0683_complex; r_0687_complex; r_0688_1_complex; r_0688_2_complex; r_0689_complex; r_0690_complex; r_0691_complex; r_0692_complex; r_0693_complex; r_0694_complex; r_0695_complex; r_0696_complex; r_0697_complex; r_0698_complex; r_0699_fwd_complex; r_0699_rvs_complex; r_0700_fwd_complex; r_0700_rvs_complex; r_0701_complex; r_0702_complex; r_0703_fwd_complex; r_0703_rvs_complex; r_0704_fwd_complex; r_0704_rvs_complex; r_0705_fwd_complex; r_0705_rvs_complex; r_0706_fwd_complex; r_0706_rvs_complex; r_0707_fwd_complex; r_0707_rvs_complex; r_0708_fwd_complex; r_0708_rvs_complex; r_0711_complex; r_0712_complex; r_0713_fwd_complex; r_0713_rvs_complex; r_0714_fwd_complex; r_0714_rvs_complex; r_0715_fwd_complex; r_0715_rvs_complex; r_0716_1_complex; r_0716_2_complex; r_0717_complex; r_0718_complex; r_0719_complex; r_0721_fwd_complex; r_0721_rvs_complex; r_0722_complex; r_0723_fwd_complex; r_0723_rvs_complex; r_0724_fwd_complex; r_0724_rvs_complex; r_0725_fwd_complex; r_0725_rvs_complex; r_0726_1_complex; r_0726_2_complex.

Boundary reactions, cytoplasm, leaves the system: r_0727_complex; r_0728_complex; r_0729_complex; r_0730_complex; r_0731_complex; r_0732_fwd_complex; r_0732_rvs_complex; r_0733_fwd_complex; r_0733_rvs_complex; r_0734_complex; r_0735_complex; r_0736_complex; r_0737_complex; r_0738_complex; r_0739_complex; r_0747_1_complex; r_0747_2_complex; r_0748_1_complex; r_0748_2_complex; r_0749_1_complex; r_0749_2_complex; r_0750_1_complex; r_0750_2_complex; r_0751_1_complex; r_0751_2_complex; r_0752_1_complex; r_0752_2_complex; r_0753_1_complex; r_0753_2_complex; r_0754_1_complex; r_0754_2_complex; r_0755_1_complex; r_0755_2_complex; r_0756_1_complex; r_0756_2_complex; r_0757_1_complex; r_0757_2_complex; r_0758_complex; r_0759_complex; r_0760_fwd_complex; r_0760_rvs_complex; r_0761_1_fwd_complex; r_0761_1_rvs_complex; r_0761_2_fwd_complex; r_0761_2_rvs_complex; r_0762_complex; r_0763_complex; r_0764_complex; r_0765_1_complex; r_0765_2_complex; r_0766_1_complex; r_0766_2_complex; r_0766_3_complex; r_0767_1_complex; r_0767_2_complex; r_0767_3_complex; r_0767_4_complex; r_0767_5_complex; r_0768_complex; r_0769_fwd_complex; r_0769_rvs_complex; r_0770_1_complex; r_0770_2_complex; r_0771_1_complex; r_0771_2_complex; r_0772_1_complex; r_0772_2_complex; r_0772_3_complex; r_0773_complex; r_0774_complex; r_0775_complex; r_0781_complex; r_0782_complex; r_0783_1_complex; r_0783_2_complex; r_0784_1_complex; r_0784_2_complex; r_0785_1_complex; r_0785_2_complex; r_0786_complex; r_0787_complex; r_0788_complex; r_0789_complex; r_0790_complex; r_0791_complex; r_0792_complex; r_0793_complex; r_0795_complex; r_0796_complex; r_0797_complex; r_0798_complex; r_0799_complex; r_0800_complex; r_0801_complex; r_0802_fwd_complex; r_0802_rvs_complex; r_0803_fwd_complex; r_0803_rvs_complex; r_0804_1_complex; r_0804_2_complex; r_0804_3_complex; r_0805_complex; r_0806_complex; r_0807_complex; r_0810_complex; r_0811_complex; r_0812_complex; r_0813_complex; r_0815_1_fwd_complex; r_0815_1_rvs_complex; r_0815_2_fwd_complex; r_0815_2_rvs_complex; r_0815_3_fwd_complex; r_0815_3_rvs_complex; r_0816_complex; r_0817_complex; r_0818_complex; r_0819_complex; r_0820_1_fwd_complex; r_0820_1_rvs_complex; r_0820_2_fwd_complex; r_0820_2_rvs_complex; r_0821_complex; r_0831_complex; r_0832_complex; r_0841_complex; r_0842_complex; r_0843_complex; r_0844_complex; r_0845_complex; r_0847_complex; r_0848_complex; r_0849_complex; r_0850_complex; r_0851_fwd_complex; r_0851_rvs_complex; r_0852_complex; r_0853_complex; r_0854_complex; r_0855_complex; r_0882_fwd_complex; r_0882_rvs_complex; r_0883_1_complex; r_0883_2_complex; r_0884_complex; r_0885_complex; r_0886_1_complex; r_0886_2_complex; r_0887_1_complex; r_0887_2_complex.

Boundary reactions, cytoplasm, leaves the system: r_0888_1_fwd_complex; r_0888_1_rvs_complex; r_0888_2_fwd_complex; r_0888_2_rvs_complex; r_0889_1_complex; r_0889_2_complex; r_0890_fwd_complex; r_0890_rvs_complex; r_0891_1_complex; r_0891_2_complex; r_0892_fwd_complex; r_0892_rvs_complex; r_0893_1_fwd_complex; r_0893_1_rvs_complex; r_0893_2_fwd_complex; r_0893_2_rvs_complex; r_0902_fwd_complex; r_0902_rvs_complex; r_0903_1_complex; r_0903_2_complex; r_0903_3_complex; r_0904_complex; r_0905_complex; r_0906_1_complex; r_0906_2_complex; r_0906_3_complex; r_0906_4_complex; r_0907_1_fwd_complex; r_0907_1_rvs_complex; r_0907_2_fwd_complex; r_0907_2_rvs_complex; r_0907_3_fwd_complex; r_0907_3_rvs_complex; r_0908_complex; r_0909_complex; r_0910_complex; r_0911_complex; r_0912_1_fwd_complex; r_0912_1_rvs_complex; r_0912_2_fwd_complex; r_0912_2_rvs_complex; r_0913_complex; r_0914_complex; r_0915_complex; r_0916_1_complex; r_0916_2_complex; r_0916_3_complex; r_0916_4_complex; r_0916_5_complex; r_0917_complex; r_0918_complex; r_0919_complex; r_0920_complex; r_0921_complex; r_0922_complex; r_0929_complex; r_0935_complex; r_0936_complex; r_0937_complex; r_0938_complex; r_0939_complex; r_0940_complex; r_0941_complex; r_0942_complex; r_0943_complex; r_0949_fwd_complex; r_0949_rvs_complex; r_0950_fwd_complex; r_0950_rvs_complex; r_0951_fwd_complex; r_0951_rvs_complex; r_0953_complex; r_0954_complex; r_0955_fwd_complex; r_0955_rvs_complex; r_0956_complex; r_0957_complex; r_0958_1_complex; r_0958_2_complex; r_0959_1_complex; r_0959_2_complex; r_0959_3_complex; r_0960_1_complex; r_0960_2_complex; r_0960_3_complex; r_0961_complex; r_0962_1_complex; r_0962_2_complex; r_0963_complex; r_0964_complex; r_0965_complex; r_0966_complex; r_0967_complex; r_0968_complex; r_0969_complex; r_0970_complex; r_0971_complex; r_0972_complex; r_0973_complex; r_0974_1_complex; r_0974_2_complex; r_0974_3_complex; r_0974_4_complex; r_0975_1_complex; r_0975_2_complex; r_0975_3_complex; r_0975_4_complex; r_0976_1_complex; r_0976_2_complex; r_0976_3_complex; r_0976_4_complex; r_0977_1_complex; r_0977_2_complex; r_0977_3_complex; r_0977_4_complex; r_0978_1_complex; r_0978_2_complex; r_0978_3_complex; r_0978_4_complex; r_0979_1_complex; r_0979_2_complex; r_0979_3_complex; r_0979_4_complex; r_0982_fwd_complex; r_0982_rvs_complex; r_0983_complex; r_0984_fwd_complex; r_0984_rvs_complex; r_0985_complex; r_0986_complex; r_0987_fwd_complex; r_0987_rvs_complex; r_0988_complex; r_0989_complex; r_0990_fwd_complex; r_0990_rvs_complex; r_0992_1_complex; r_0992_2_complex; r_0993_1_complex; r_0993_2_complex; r_0995_1_complex; r_0995_2_complex; r_0996_complex; r_0997_complex; r_0998_complex; r_0999_complex; r_1000_fwd_complex; r_1000_rvs_complex; r_1001_complex; r_1002_complex.

Boundary reactions, cytoplasm, leaves the system: r_1003_complex; r_1004_1_complex; r_1004_2_complex; r_1005_1_complex; r_1005_2_complex; r_1006_1_complex; r_1006_2_complex; r_1007_1_complex; r_1007_2_complex; r_1010_complex; r_1011_complex; r_1012_complex; r_1021_1_fwd_complex; r_1021_1_rvs_complex; r_1021_2_fwd_complex; r_1021_2_rvs_complex; r_1021_3_fwd_complex; r_1021_3_rvs_complex; r_1022_complex; r_1023_complex; r_1024_complex; r_1025_complex; r_1026_complex; r_1027_complex; r_1028_complex; r_1029_complex; r_1030_complex; r_1031_1_fwd_complex; r_1031_1_rvs_complex; r_1031_2_fwd_complex; r_1031_2_rvs_complex; r_1032_complex; r_1033_complex; r_1034_complex; r_1035_complex; r_1036_complex; r_1037_1_complex; r_1037_2_complex; r_1038_1_complex; r_1038_2_complex; r_1038_3_complex; r_1039_1_complex; r_1039_2_complex; r_1040_complex; r_1041_complex; r_1042_complex; r_1043_complex; r_1045_complex; r_1046_complex; r_1047_complex; r_1048_1_fwd_complex; r_1048_1_rvs_complex; r_1048_2_fwd_complex; r_1048_2_rvs_complex; r_1049_1_fwd_complex; r_1049_1_rvs_complex; r_1049_2_fwd_complex; r_1049_2_rvs_complex; r_1050_1_fwd_complex; r_1050_1_rvs_complex; r_1050_2_fwd_complex; r_1050_2_rvs_complex; r_1051_1_complex; r_1051_2_complex; r_1054_fwd_complex; r_1054_rvs_complex; r_1055_complex; r_1056_complex; r_1057_complex; r_1058_complex; r_1063_fwd_complex; r_1063_rvs_complex; r_1065_complex; r_1066_complex; r_1067_complex; r_1068_complex; r_1069_fwd_complex; r_1069_rvs_complex; r_1070_fwd_complex; r_1070_rvs_complex; r_1071_fwd_complex; r_1071_rvs_complex; r_1072_complex; r_1073_complex; r_1074_complex; r_1075_complex; r_1076_complex; r_1077_1_complex; r_1077_2_complex; r_1078_1_complex; r_1078_2_complex; r_1079_complex; r_1080_complex; r_1081_complex; r_1082_complex; r_1083_complex; r_1084_1_fwd_complex; r_1084_1_rvs_complex; r_1084_2_fwd_complex; r_1084_2_rvs_complex; r_1085_complex; r_1086_complex; r_1087_fwd_complex; r_1087_rvs_complex; r_1088_fwd_complex; r_1088_rvs_complex; r_1089_complex; r_1090_complex; r_1091_complex; r_1092_complex; r_1093_complex; r_1094_complex; r_1095_1_fwd_complex; r_1095_1_rvs_complex; r_1095_2_fwd_complex; r_1095_2_rvs_complex; r_1095_3_fwd_complex; r_1095_3_rvs_complex; r_1095_4_fwd_complex; r_1095_4_rvs_complex; r_1099_1_fwd_complex; r_1099_1_rvs_complex; r_1099_2_fwd_complex; r_1099_2_rvs_complex; r_1101_1_complex; r_1101_2_complex; r_1102_complex; r_1104_fwd_complex; r_1104_rvs_complex; r_1106_fwd_complex; r_1106_rvs_complex; r_1108_1_complex; r_1108_2_complex; r_1108_3_complex; r_1108_4_complex; r_1109_complex; r_1110_1_fwd_complex; r_1110_1_rvs_complex; r_1110_2_fwd_complex; r_1110_2_rvs_complex; r_1110_3_fwd_complex; r_1110_3_rvs_complex; r_1111_complex; r_1112_fwd_complex; r_1112_rvs_complex; r_1113_complex; r_1114_complex; r_1115_1_fwd_complex; r_1115_1_rvs_complex; r_1115_2_fwd_complex.

Boundary reactions, cytoplasm, leaves the system: r_1115_2_rvs_complex; r_1115_3_fwd_complex; r_1115_3_rvs_complex; r_1115_4_fwd_complex; r_1115_4_rvs_complex; r_1116_complex; r_1118_complex; r_1119_complex; r_1120_complex; r_1125_complex; r_1126_fwd_complex; r_1126_rvs_complex; r_1127_fwd_complex; r_1127_rvs_complex; r_1128_fwd_complex; r_1128_rvs_complex; r_1129_complex; r_1130_complex; r_1131_complex; r_1132_complex; r_1133_1_complex; r_1133_2_complex; r_1133_3_complex; r_1133_4_complex; r_1134_1_complex; r_1134_10_complex; r_1134_11_complex; r_1134_12_complex; r_1134_13_complex; r_1134_14_complex; r_1134_15_complex; r_1134_2_complex; r_1134_3_complex; r_1134_4_complex; r_1134_5_complex; r_1134_6_complex; r_1134_7_complex; r_1134_8_complex; r_1134_9_complex; r_1135_1_complex; r_1135_2_complex; r_1135_3_complex; r_1135_4_complex; r_1135_5_complex; r_1135_6_complex; r_1136_fwd_complex; r_1136_rvs_complex; r_1139_1_complex; r_1139_10_complex; r_1139_11_complex; r_1139_12_complex; r_1139_13_complex; r_1139_14_complex; r_1139_15_complex; r_1139_2_complex; r_1139_3_complex; r_1139_4_complex; r_1139_5_complex; r_1139_6_complex; r_1139_7_complex; r_1139_8_complex; r_1139_9_complex; r_1146_1_fwd_complex; r_1146_1_rvs_complex; r_1146_2_fwd_complex; r_1146_2_rvs_complex; r_1147_1_fwd_complex; r_1147_1_rvs_complex; r_1147_2_fwd_complex; r_1147_2_rvs_complex; r_1148_1_fwd_complex; r_1148_1_rvs_complex; r_1148_2_fwd_complex; r_1148_2_rvs_complex; r_1149_fwd_complex; r_1149_rvs_complex; r_1151_complex; r_1161_1_fwd_complex; r_1161_1_rvs_complex; r_1161_2_fwd_complex; r_1161_2_rvs_complex; r_1162_1_fwd_complex; r_1162_1_rvs_complex; r_1162_2_fwd_complex; r_1162_2_rvs_complex; r_1165_complex; r_1166_1_complex; r_1166_10_complex; r_1166_11_complex; r_1166_12_complex; r_1166_13_complex; r_1166_14_complex; r_1166_15_complex; r_1166_16_complex; r_1166_17_complex; r_1166_18_complex; r_1166_19_complex; r_1166_2_complex; r_1166_20_complex; r_1166_3_complex; r_1166_4_complex; r_1166_5_complex; r_1166_6_complex; r_1166_7_complex; r_1166_8_complex; r_1166_9_complex; r_1167_complex; r_1168_1_fwd_complex; r_1168_1_rvs_complex; r_1168_2_fwd_complex; r_1168_2_rvs_complex; r_1169_fwd_complex; r_1169_rvs_complex; r_1170_fwd_complex; r_1170_rvs_complex; r_1171_1_complex; r_1171_2_complex; r_1171_3_complex; r_1172_1_complex; r_1172_2_complex; r_1173_1_fwd_complex; r_1173_1_rvs_complex; r_1173_2_fwd_complex; r_1173_2_rvs_complex; r_1173_3_fwd_complex; r_1173_3_rvs_complex; r_1173_4_fwd_complex; r_1173_4_rvs_complex; r_1173_5_fwd_complex; r_1173_5_rvs_complex; r_1175_complex; r_1176_1_fwd_complex; r_1176_1_rvs_complex; r_1176_2_fwd_complex; r_1176_2_rvs_complex; r_1176_3_fwd_complex; r_1176_3_rvs_complex; r_1176_4_fwd_complex; r_1176_4_rvs_complex; r_1177_1_complex; r_1177_2_complex; r_1178_1_complex; r_1178_2_complex; r_1179_1_complex; r_1179_2_complex; r_1183_1_fwd_complex; r_1183_1_rvs_complex; r_1183_2_fwd_complex; r_1183_2_rvs_complex; r_1183_3_fwd_complex.

Boundary reactions, cytoplasm, leaves the system: r_1183_3_rvs_complex; r_1183_4_fwd_complex; r_1183_4_rvs_complex; r_1183_5_fwd_complex; r_1183_5_rvs_complex; r_1183_6_fwd_complex; r_1183_6_rvs_complex; r_1183_7_fwd_complex; r_1183_7_rvs_complex; r_1184_1_fwd_complex; r_1184_1_rvs_complex; r_1184_2_fwd_complex; r_1184_2_rvs_complex; r_1184_3_fwd_complex; r_1184_3_rvs_complex; r_1185_1_complex; r_1185_2_complex; r_1186_1_fwd_complex; r_1186_1_rvs_complex; r_1186_2_fwd_complex; r_1186_2_rvs_complex; r_1186_3_fwd_complex; r_1186_3_rvs_complex; r_1186_4_fwd_complex; r_1186_4_rvs_complex; r_1187_complex; r_1188_1_complex; r_1188_2_complex; r_1189_complex; r_1190_1_fwd_complex; r_1190_1_rvs_complex; r_1190_2_fwd_complex; r_1190_2_rvs_complex; r_1190_3_fwd_complex; r_1190_3_rvs_complex; r_1191_fwd_complex; r_1191_rvs_complex; r_1192_1_fwd_complex; r_1192_1_rvs_complex; r_1192_2_fwd_complex; r_1192_2_rvs_complex; r_1192_3_fwd_complex; r_1192_3_rvs_complex; r_1192_4_fwd_complex; r_1192_4_rvs_complex; r_1192_5_fwd_complex; r_1192_5_rvs_complex; r_1192_6_fwd_complex; r_1192_6_rvs_complex; r_1192_7_fwd_complex; r_1192_7_rvs_complex; r_1193_complex; r_1194_complex; r_1195_complex; r_1196_1_fwd_complex; r_1196_1_rvs_complex; r_1196_2_fwd_complex; r_1196_2_rvs_complex; r_1196_3_fwd_complex; r_1196_3_rvs_complex; r_1196_4_fwd_complex; r_1196_4_rvs_complex; r_1197_complex; r_1198_1_complex; r_1198_2_complex; r_1199_1_fwd_complex; r_1199_1_rvs_complex; r_1199_2_fwd_complex; r_1199_2_rvs_complex; r_1199_3_fwd_complex; r_1199_3_rvs_complex; r_1199_4_fwd_complex; r_1199_4_rvs_complex; r_1200_1_complex; r_1200_2_complex; r_1200_3_complex; r_1200_4_complex; r_1201_1_fwd_complex; r_1201_1_rvs_complex; r_1201_2_fwd_complex; r_1201_2_rvs_complex; r_1201_3_fwd_complex; r_1201_3_rvs_complex; r_1202_fwd_complex; r_1202_rvs_complex; r_1203_complex; r_1204_1_complex; r_1204_2_complex; r_1205_1_fwd_complex; r_1205_1_rvs_complex; r_1205_2_fwd_complex; r_1205_2_rvs_complex; r_1205_3_fwd_complex; r_1205_3_rvs_complex; r_1205_4_fwd_complex; r_1205_4_rvs_complex; r_1205_5_fwd_complex; r_1205_5_rvs_complex; r_1206_fwd_complex; r_1206_rvs_complex; r_1207_complex; r_1208_fwd_complex; r_1208_rvs_complex; r_1209_complex; r_1210_1_complex; r_1210_2_complex; r_1211_1_fwd_complex; r_1211_1_rvs_complex; r_1211_2_fwd_complex; r_1211_2_rvs_complex; r_1211_3_fwd_complex; r_1211_3_rvs_complex; r_1211_4_fwd_complex; r_1211_4_rvs_complex; r_1211_5_fwd_complex; r_1211_5_rvs_complex; r_1211_6_fwd_complex; r_1211_6_rvs_complex; r_1212_1_complex; r_1212_2_complex; r_1212_3_complex; r_1212_4_complex; r_1213_1_fwd_complex; r_1213_1_rvs_complex; r_1213_2_fwd_complex; r_1213_2_rvs_complex; r_1214_1_fwd_complex; r_1214_1_rvs_complex; r_1214_2_fwd_complex; r_1214_2_rvs_complex; r_1214_3_fwd_complex; r_1214_3_rvs_complex; r_1214_4_fwd_complex; r_1214_4_rvs_complex; r_1214_5_fwd_complex; r_1214_5_rvs_complex; r_1214_6_fwd_complex; r_1214_6_rvs_complex; r_1214_7_fwd_complex; r_1214_7_rvs_complex; r_1215_1_fwd_complex; r_1215_1_rvs_complex; r_1215_2_fwd_complex; r_1215_2_rvs_complex; r_1215_3_fwd_complex; r_1215_3_rvs_complex; r_1215_4_fwd_complex; r_1215_4_rvs_complex; r_1215_5_fwd_complex; r_1215_5_rvs_complex.